One subsystem of Path2Models BMID000000140672, a genome-scale metabolic model of Truepera radiovictrix (strain DSM 17093 / CIP 108686 / LMG 22925 / RQ-24): 4 reactions and 4 genes.
The model assigns no subsystems; reactions are grouped by the KEGG pathway of their KEGG reaction, so a group may be only a fragment of its pathway. Arrows are two-way because the pipeline did not curate directions.

reaction | equation | compartment | EC | gene rule | PMID
toluene,NADH:oxygen oxidoreductase (1,2-hydroxylating) | H(+) + NADH(2-) + dioxygen + toluene <-> toluene-cis-1,2-dihydrodiol + NAD(+) | intracellular | 1.14.12.11 | Trad_0260 | -
dienelactone hydrolase | H2O + 3-Chloro-2-methyldienelactone <-> H(+) + 3-chloro-2-methyl-maleylacetate | intracellular | 3.1.1.45 | Trad_0582 | -
dienelactone hydrolase | H2O + 2-chloro-5-methyl-dienelactone <-> H(+) + 2-chloro-5-methyl-maleylacetate | intracellular | 3.1.1.-, 3.1.1.45 | Trad_0582 | -
R05599 | H2O + (E)-2-benzylidenesuccinyl-CoA(5-) <-> 2-carboxymethyl-3-hydroxyphenylpropionyl-CoA | intracellular | 4.2.1.- | MetaCyc_GH4M_1393_MONOMER or MetaCyc_GH4M_1599_MONOMER | -

Genes: Trad_0260, Trad_0582, MetaCyc_GH4M_1393_MONOMER, MetaCyc_GH4M_1599_MONOMER

Subsystem: Toluene degradation